Triacylglycerol Degradation TG(20:1(11Z)/18:3(6Z,9Z,12Z)/22:0) (SMP0013687, PW014551)

Organism: Arabidopsis thaliana
Category: Metabolite Pathway / Metabolic

Summary
In higher plants, the primary seed storage reserve is triacylglycerol rather than carbohydrates. Thus, triacylglycerol degradation is an important pathway from which plants obtain energy for growth. First, triacylglycerol lipase, an enzyme localized to the oil body (storage vacuole) membrane, catalyzes the conversion of a triglyceride into a 1,2-diglyceride. Second, the predicted enzyme diglyceride lipase (coloured orange in the image) is theorized to catalyze the conversion of a 1,2-diglyceride iinto a 2-acylglycerol. Third, a 2-acylglycerol is spontaneously converted into a 1-monoglyceride. Fourth, acylhydrolase catalyzes the conversion of a 1-monoglyceride into glycerol. Fifth, glycerol kinase catalyzes the conversion of glycerol into glycerol 3-phosphate. Sixth, glycerol-3-phosphate dehydrogenase (coloured dark green in the image), localized to the mitochondrial inner membrane, catalyzes the conversion of glycerol 3-phosphate into glycerone phosphate.

Reactions
1. TG(20:1(11Z)/18:3(6Z,9Z,12Z)/22:0) + Water => DG(20:1(11Z)/18:3(6Z,9Z,12Z)/0:0) + Hydrogen Ion + Behenic acid; catalyst: triacylglycerol lipase (SDP1); EC 3.1.1.3
2. DG(20:1(11Z)/18:3(6Z,9Z,12Z)/0:0) + Water => MG(0:0/18:3(6Z,9Z,12Z)/0:0) + Hydrogen Ion + 11Z-Eicosenoic acid; catalyst: diglyceride lipase (?); EC 3.1.1.34/3.1.1.79
3. MG(0:0/18:3(6Z,9Z,12Z)/0:0) => MG(18:3(6Z,9Z,12Z)/0:0/0:0); spontaneous
4. Water + MG(18:3(6Z,9Z,12Z)/0:0/0:0) => Glycerol + Gamma-Linolenic acid + Hydrogen Ion; catalyst: acylhydrolase (DSEL); EC 3.1.1.23
5. Glycerol + Adenosine triphosphate <=> Adenosine diphosphate + Hydrogen Ion + Glycerol 3-phosphate; catalyst: glycerol kinase (NHO1); EC 2.7.1.30
6. Transport: Glycerol 3-phosphate [Cytosol] => Glycerol 3-phosphate [Mitochondrial Inner Membrane]; transporter: glycerol 3-phosphate transporter (?)
7. Glycerol 3-phosphate + an electron-transfer quinone => Glycerone phosphate + electron-transfer quinol; catalyst: glycerol-3-phosphate dehydrogenase (SDP6); EC 1.1.5.3

Linked pathways
diacylglycerol and triacylglycerol biosynthesis via TG(20:1(11Z)/18:3(6Z,9Z,12Z)/22:0)

Proteins
glycerol kinase (NHO1, Q9M8L4); acylhydrolase (DSEL, O49523); glycerol 3-phosphate transporter (?, Z0Z000); glycerol-3-phosphate dehydrogenase (SDP6, Q9SS48); diglyceride lipase (?, Z0Z000); triacylglycerol lipase (SDP1, Q9LZA6)

Metabolites
11Z-Eicosenoic acid; Adenosine diphosphate; Adenosine triphosphate; Behenic acid; DG(20:1(11Z)/18:3(6Z,9Z,12Z)/0:0); Gamma-Linolenic acid; Glycerol; Glycerol 3-phosphate; Glycerone phosphate; Hydrogen Ion; MG(0:0/18:3(6Z,9Z,12Z)/0:0); MG(18:3(6Z,9Z,12Z)/0:0/0:0); TG(20:1(11Z)/18:3(6Z,9Z,12Z)/22:0); Water; an electron-transfer quinone; electron-transfer quinol

References
PMID 22303259, PMID 21477884, PMID 14756771, PMID 12586344, PMID 11130712, PMID 27862469, PMID 11130713